biotin biosynthesis I in Firmicutes bacterium ASF500
Subsystem of 1378168.0 (lanl/friendlyNets), a genome-scale metabolic model of Firmicutes bacterium ASF500. It holds 9 reactions and 4 genes.
The model file names no subsystems; reactions are grouped by the subsystem or pathway that their identifiers have in BiGG, VMH, KEGG or MetaCyc, so a group may be only a fragment of its pathway.

1. rxn41452_c0, EC 2.1.1.197
   S-Adenosyl-L-methionine + Malonyl-acyl-carrierprotein- => S-Adenosyl-homocysteine + Malonyl-acp-methyl-ester  (cytosol)

2. 3-oxo-glutaryl-[acp] methyl ester synthase (rxn47768_c0)
   Malonyl-acp-methyl-ester + Malonyl-acyl-carrierprotein- <=> CO2 + ACP + 3-Ketoglutaryl-ACP-methyl-ester  (cytosol)
   Genes: USF27011.1

3. 3-oxo-glutaryl-[acp] methyl ester reductase (rxn21857_c0), EC 1.1.1.100
   3-Ketoglutaryl-ACP-methyl-ester + NADPH + H+ <=> 3-Hydroxyglutaryl-ACP-methyl-ester + NADP  (cytosol)
   Genes: USF27010.1

4. RXN-11477 (rxn21858_c0), EC 4.2.1.59
   3-Hydroxyglutaryl-ACP-methyl-ester => Enoylglutaryl-ACP-methyl-esters + H2O  (cytosol)
   Genes: USF27012.1

5. RXN-11478 (rxn21859_c0), EC 1.3.1.10
   NADPH + H+ + Enoylglutaryl-ACP-methyl-esters => Glutaryl-ACP-methyl-esters + NADP  (cytosol)

6. RXN-11479 (rxn21860_c0), EC 2.3.1.41
   Malonyl-acyl-carrierprotein- + Glutaryl-ACP-methyl-esters => CO2 + ACP + 3-Ketopimeloyl-ACP-methyl-esters  (cytosol)

7. 3-oxo-pimeloyl-[acp] methyl ester reductase (rxn21861_c0), EC 1.1.1.100
   3-Ketopimeloyl-ACP-methyl-esters + NADPH + H+ <=> NADP + 3-hydroxypimeloyl-ACP-methyl-esters  (cytosol)
   Genes: USF26722.1 or USF27010.1

8. RXN-11481 (rxn21862_c0), EC 4.2.1.59
   3-hydroxypimeloyl-ACP-methyl-esters => Enoylpimeloyl-ACP-methyl-esters + H2O  (cytosol)
   Genes: USF27012.1

9. RXN-11482 (rxn21863_c0), EC 1.3.1.10
   NADPH + H+ + Enoylpimeloyl-ACP-methyl-esters => NADP + O-[S-(6-methoxycarbonylhexanoyl)pantetheine-4'-phosphoryl]-L-serine(1-) residue  (cytosol)